arg_ana (SBRG/MetPath): Folate Metabolism
Organism: Escherichia coli str. K-12 substr. MG1655
9 reactions and 10 genes.

- Glycolaldehyde + H2O + NAD+ → Glycolate + 2 H+ + NADH in the cytosol. Glycolaldehyde dehydrogenase (EC 1.2.1.21), encoded by aldA [b1415].
- 5-Formyltetrahydrofolate + H+ → H2O + 5,10-Methenyltetrahydrofolate in the cytosol. Aminomethyltransferase (EC 2.1.2.10), encoded by fau [b2912].
- H2O + 5,10-Methenyltetrahydrofolate ⇌ 10-Formyltetrahydrofolate + H+ in the cytosol. Methenyltetrahydrofolate cyclohydrolase (EC 1.5.1.15, 3.5.4.9), encoded by folD [b0529].
- 10-Formyltetrahydrofolate + H2O → Formate + H+ + 5,6,7,8-Tetrahydrofolate in the cytosol. Formyltetrahydrofolate deformylase (EC 3.5.1.10), encoded by purU [b1232].
- ATP + Formate + 5,6,7,8-Tetrahydrofolate → 10-Formyltetrahydrofolate + ADP + Phosphate in the cytosol. Formate-tetrahydrofolate ligase (EC 6.3.4.3), no gene assigned.
- Glycine + NAD+ + 5,6,7,8-Tetrahydrofolate → CO2 + 5,10-Methylenetetrahydrofolate + NADH + Ammonium in the cytosol. Glycine Cleavage System (EC 1.4.4.2, 1.8.1.4, 2.1.2.10), encoded by gcvH [b2904] and gcvP [b2903] and gcvT [b2905] and lpd [b0116].
- 5,10-Methylenetetrahydrofolate + NADP+ ⇌ 5,10-Methenyltetrahydrofolate + NADPH in the cytosol. Methylenetetrahydrofolate dehydrogenase (NADP) (EC 1.5.1.5), encoded by folD [b0529].
- H2O + 5,10-Methenyltetrahydrofolate → 5-Formyltetrahydrofolate + H+ in the cytosol. Tetrahydrofolate aminomethyltransferase (EC 2.1.2.10), encoded by glyA [b2551].
- 2 H+ + 5,10-Methylenetetrahydrofolate + NADH → 5-Methyltetrahydrofolate + NAD+ in the cytosol. 5,10-methylenetetrahydrofolate reductase (NADH) (EC 1.5.1.20), encoded by metF [b3941].

Genes: fau, purU, aldA, gcvH, gcvP, gcvT, lpd, folD, metF, glyA